Methionine Metabolism in Streptococcus equinus AG46
Subsystem of EMBL GEMs Streptococcus equinus AG46, a genome-scale metabolic model of Streptococcus equinus AG46. It holds 16 reactions and 9 genes.
The model file names no subsystems; reactions are grouped by the subsystem or pathway that their identifiers have in BiGG, VMH, KEGG or MetaCyc, so a group may be only a fragment of its pathway.

1. Cystathionine b-lyase, EC 4.4.1.8
   L-Cystathionine + H2O → L-Homocysteine + Ammonium + Pyruvate  (cytosol)
   Genes: WP_045797643.1

2. Adenosylhomocysteinase, EC 3.3.1.1
   S-Adenosyl-L-homocysteine + H2O ⇌ Adenosine + L-Homocysteine  (cytosol)

3. Homocysteine S-methyltransferase, EC 2.1.1.10
   S-Adenosyl-L-methionine + L-Homocysteine → S-Adenosyl-L-homocysteine + H+ + L-Methionine  (cytosol)
   Genes: WP_045797811.1 or WP_045797849.1

4. S-adenosylhomocysteine nucleosidase, EC 3.2.2.9
   S-Adenosyl-L-homocysteine + H2O → Adenine + S-Ribosyl-L-homocysteine  (cytosol)
   Genes: WP_039691612.1

5. S-ribosylhomocysteine cleavage enzyme, EC 4.4.1.21
   S-Ribosyl-L-homocysteine → 4,5-dihydroxy-2,3-pentanedione + L-Homocysteine  (cytosol)
   Genes: ACN0NP_RS06995

6. 4,5-dihydroxy-2,3-pentanedione cyclization (spontaneous)
   4,5-dihydroxy-2,3-pentanedione → (2R,4S)-2-methyl-2,4-dihydroxydihydrofuran-3-one  (cytosol)
   Genes: none (spontaneous)

7. (2R,4S)-2-methyl-2,3,3,4-tetrahydroxytetrahydrofuran synthesis (spontaneous)
   H2O + (2R,4S)-2-methyl-2,4-dihydroxydihydrofuran-3-one → (2R,4S)-2-methyl-2,3,3,4-tetrahydroxytetrahydrofuran  (cytosol)
   Genes: none (spontaneous)

8. Methionine synthase, EC 2.1.1.13
   5-Methyltetrahydrofolate + L-Homocysteine → H+ + L-Methionine + 5,6,7,8-Tetrahydrofolate  (cytosol)

9. Methionine adenosyltransferase, EC 2.5.1.6
   ATP + H2O + L-Methionine → S-Adenosyl-L-methionine + Phosphate + Diphosphate  (cytosol)
   Genes: metK

10. Methionine g lyase, EC 4.4.1.11
   H2O + L-Methionine → 2-Oxobutanoate + Ammonium + Methanethiol  (cytosol)

11. Homoserine O trans acetylase, EC 2.3.1.31
   Acetyl-CoA + L-Homoserine ⇌ CoA + O Acetyl L homoserine  (cytosol)
   Genes: WP_039690959.1 or WP_045797882.1

12. O acetylhomoserine  thiol  lyase, EC 2.5.1.49
   Hydrogen sulfide + O Acetyl L homoserine → Acetate + H+ + L-Homocysteine  (cytosol)
   Genes: WP_045797882.1

13. Homoserine O-succinyltransferase, EC 2.3.1.46
   L-Homoserine + Succinyl-CoA → CoA + O-Succinyl-L-homoserine  (cytosol)
   Genes: WP_039690959.1

14. O succinylhomoserine lyase  H2S, EC 2.5.1.-, 2.5.1.48
   Hydrogen sulfide + O-Succinyl-L-homoserine → L-Homocysteine + Succinate  (cytosol)
   Genes: WP_021142950.1

15. O-succinylhomoserine lyase (H2S), EC 2.5.1.48
   Hydrogen sulfide + O-Succinyl-L-homoserine → H+ + L-Homocysteine + Succinate  (cytosol)
   Genes: WP_045797882.1

16. O succinylhomoserine lyase  elimination   reversible, EC 4.2.99.9
   H2O + O-Succinyl-L-homoserine → 2-Oxobutanoate + H+ + Ammonium + Succinate  (cytosol)
   Genes: WP_021142950.1

Genes: WP_039691612.1, WP_045797882.1, WP_045797643.1, WP_045797811.1, WP_045797849.1, WP_039690959.1, metK, ACN0NP_RS06995, WP_021142950.1